One subsystem of KBase model GCF_000213255.1, a genome-scale metabolic model of Mahella australiensis 50-1 BON: 7 reactions and 13 genes.
The model file names no subsystems; reactions are grouped by the subsystem or pathway that their identifiers have in BiGG, VMH, KEGG or MetaCyc, so a group may be only a fragment of its pathway.

- UDP-glucose ⇌ UDP-galactose in the cytosol. UDPglucose 4-epimerase (EC 5.1.3.2), encoded by MAHAU_RS07840 and MAHAU_RS10415. KEGG R00291.
- NAD + Galactitol 1-phosphate ⇌ NADH + H+ + D-Tagatose 6-phosphate in the cytosol. Galactitol-1-phosphate:NAD oxidoreductase (EC 1.1.1.-, 1.1.1.251), encoded by MAHAU_RS11445. KEGG R05571.
- ATP + D-Tagatose 6-phosphate ⇌ ADP + H+ + D-Tagatose 1,6-biphosphate in the cytosol. ATP:D-tagatose-6-phosphate 1-phosphotransferase (EC 2.7.1.11, 2.7.1.144, 2.7.1.56), encoded by (MAHAU_RS08300 and MAHAU_RS13465) or (MAHAU_RS09285 and MAHAU_RS11240). KEGG R03236.
- H2O + Stachyose → Galactose + Melitose in the cytosol. a-galactosidase (stachyose) (EC 3.2.1.22), encoded by MAHAU_RS09680 and MAHAU_RS13730 and MAHAU_RS14715 and MAHAU_RS13310 and MAHAU_RS11560 and MAHAU_RS13440. KEGG R06152.
- H2O + Melibiose ⇌ D-Glucose + Galactose in the cytosol. melibiose galactohydrolase (EC 3.2.1.22), encoded by MAHAU_RS09680 and MAHAU_RS13730 and MAHAU_RS14715 and MAHAU_RS13310 and MAHAU_RS11560 and MAHAU_RS13440. KEGG R06091.
- H2O + Melitose → Sucrose + Galactose in the cytosol. Raffinose galactohydrolase (EC 3.2.1.22), encoded by MAHAU_RS09680 and MAHAU_RS13730 and MAHAU_RS14715 and MAHAU_RS13310 and MAHAU_RS11560 and MAHAU_RS13440. KEGG R06070.
- H2O + Manninotriose → Galactose + Melibiose in the cytosol. rxn03838 (EC 3.2.1.22), encoded by MAHAU_RS09680 and MAHAU_RS13730 and MAHAU_RS14715 and MAHAU_RS13310 and MAHAU_RS11560 and MAHAU_RS13440. KEGG R06096.

Genes: MAHAU_RS08300, MAHAU_RS13465, MAHAU_RS09285, MAHAU_RS11240, MAHAU_RS07840, MAHAU_RS10415, MAHAU_RS09680, MAHAU_RS13730, MAHAU_RS14715, MAHAU_RS13310, MAHAU_RS11560, MAHAU_RS13440, MAHAU_RS11445

Subsystem: Galactose metabolism